5-hydroxybenzimidazolyl adenosylcobamide biosynthesis from adenosylcobinamide-GDP in an organism or community that the file does not name
Subsystem of output (mishakula-group/BioEMMA_article), a genome-scale metabolic model of an organism or community that the file does not name. It holds 6 reactions and 3 genes.

1. Nicotinate-nucleotide:dimethylbenzimidazole phospho-D-ribosyltransferase (rxn02897_c0), EC 2.4.2.21
   Nicotinate ribonucleotide + Dimethylbenzimidazole <-> H+ + Niacin + alpha-Ribazole 5'-phosphate  (cytosol)
   Genes: BJKHBEAE_00003
   KEGG R04148; MetaNetX MNXR101979

2. alpha-ribazole 5-phosphate phosphatase (rxn03150_c0), EC 3.1.3.73
   H2O + alpha-Ribazole 5'-phosphate -> Phosphate + alpha-Ribazole  (cytosol)
   Genes: BJKHBEAE_03141
   KEGG R04594; MetaNetX MNXR104116

3. Adenosylcobalamin 5'-phosphate synthase (rxn03538_c0), EC 2.7.8.26
   alpha-Ribazole + Adenosylcobinamide-GDP <-> H+ + GMP + Calomide  (cytosol)
   Genes: BJKHBEAE_00002
   KEGG R05223; MetaNetX MNXR95469

4. Nicotinate-nucleotide 5-hydroxybenzimidazole phosphoribosyltransferase (rxn10582_c0), EC 2.4.2.21
   Nicotinate ribonucleotide + 5-hydroxybenzimidazole -> H+ + Niacin + N1-(5-Phospho-alpha-D-ribosyl)-5-hydroxybenzimidazole  (cytosol)
   Genes: BJKHBEAE_00003

5. adenosylcobinamide-GDP ribazoletransferase (rxn46006_c0), EC 2.7.8.26
   Adenosylcobinamide-GDP + N1-(5-Phospho-alpha-D-ribosyl)-5-hydroxybenzimidazole -> H+ + GMP + Coalpha-[alpha-(5-hydroxybenzimidazolyl)]-Cobeta-adenosylcobamide 5'-phosphate  (cytosol)
   Genes: BJKHBEAE_00002

6. adenosylcobalamin/?-ribazole phosphatase (rxn48494_c0), EC 3.1.3.73
   H2O + Coalpha-[alpha-(5-hydroxybenzimidazolyl)]-Cobeta-adenosylcobamide 5'-phosphate -> Phosphate + Coalpha-[alpha-(5-hydroxybenzimidazolyl)]-Cobeta-adenosylcobamide  (cytosol)
   Genes: BJKHBEAE_03141

Genes: BJKHBEAE_00003, BJKHBEAE_03141, BJKHBEAE_00002